Streptomycin biosynthesis in Lacticaseibacillus rhamnosus
Subsystem of Lactobacillus rhamnosus strain Lrh14 (Tjmoutinho/Lactobacillus), a genome-scale metabolic model of Lacticaseibacillus rhamnosus. It holds 8 reactions and 13 genes.
The model file names no subsystems; reactions are grouped by the subsystem or pathway that their identifiers have in BiGG, VMH, KEGG or MetaCyc, so a group may be only a fragment of its pathway.

reaction | equation | compartment | EC | gene rule | PMID
rxn01675_c: dTTP:alpha-D-glucose-1-phosphate thymidylyltransferase | Glucose-1-phosphate + TTP ⇌ PPi + dTDPglucose | cytosol | 2.7.7.24 | 47715_._167_._peg_._1724 or 47715_._167_._peg_._2252 or 47715_._167_._peg_._2898 | -
rxn01997_c: dTDPglucose 4,6-hydro-lyase | dTDPglucose → H2O + dTDP-4-oxo-6-deoxy-D-glucose | cytosol | 4.2.1.46 | 47715_._167_._peg_._2254 or 47715_._167_._peg_._2896 | -
rxn02000_c: dTDP-4-dehydro-6-deoxy-D-glucose 3,5-epimerase | dTDP-4-oxo-6-deoxy-D-glucose ⇌ dTDP-4-oxo-L-rhamnose | cytosol | 5.1.3.13 | 47715_._167_._peg_._2253 or 47715_._167_._peg_._2897 or 47715_._167_._peg_._555 | -
rxn02003_c: dTDP-6-deoxy-L-mannose:NADP+ 4-oxidoreductase | NADP + dTDP-rhamnose ⇌ NADPH + H+ + dTDP-4-oxo-L-rhamnose | cytosol | 1.1.1.133 | 47715_._167_._peg_._2255 or 47715_._167_._peg_._2255 | -
rxn00883_c: 1D-myo-Inositol 3-phosphate phosphohydrolase | H2O + Inositol 3-phosphate → Phosphate + L-Inositol | cytosol | 3.1.3.25 | 47715_._167_._peg_._943 | -
rxn00879_c: myo-Inositol:NAD+ 2-oxidoreductase | NAD + L-Inositol ⇌ NADH + H+ + 2-Inosose | cytosol | 1.1.1.18 | 47715_._167_._peg_._2001 | -
rxn01593_c: ATP:streptomycin 6-phosphotransferase | ATP + Streptomycin ⇌ ADP + Streptomycin 6-phosphate | cytosol | 2.7.1.72 | 47715_._167_._peg_._439 | -
rxn00216_c: ATP:D-glucose 6-phosphotransferase | ATP + D-Glucose ⇌ ADP + H+ + D-glucose-6-phosphate | cytosol | 2.7.1.1, 2.7.1.2 | 47715_._167_._peg_._1963 | -

Genes: 47715_._167_._peg_._2253, 47715_._167_._peg_._2897, 47715_._167_._peg_._555, 47715_._167_._peg_._2254, 47715_._167_._peg_._2896, 47715_._167_._peg_._2001, 47715_._167_._peg_._1724, 47715_._167_._peg_._2252, 47715_._167_._peg_._2898, 47715_._167_._peg_._943, 47715_._167_._peg_._439, 47715_._167_._peg_._1963, 47715_._167_._peg_._2255